Path2Models BMID000000141872: genome-scale metabolic model of Burkholderia sp. YI23
Generated automatically from KEGG and MetaCyc with the SuBliMinaL Toolbox for the Path2Models project (PMID 24180668). The file also holds 1278 placeholder transport steps without genes, one for each metabolite, which are not listed.

The model has 1298 reactions, 2499 metabolites and 1239 genes. Metabolites by compartment: intracellular 1234, extracellular 1232, biomass 33.
The model assigns no subsystems; reactions are grouped by the KEGG pathway of their KEGG reaction, so a group may be only a fragment of its pathway. Arrows are two-way because the pipeline did not curate directions.

Subsystems (reactions, genes):
- Purine metabolism: 84, 83
- Arginine and proline metabolism: 49, 74
- Pyrimidine metabolism: 46, 56
- Pyruvate metabolism: 44, 80
- Glycine, serine and threonine metabolism: 44, 63
- Fatty acid biosynthesis: 44, 36
- Porphyrin and chlorophyll metabolism: 44, 39
- Glycolysis / Gluconeogenesis: 41, 59
- Methane metabolism: 39, 99
- Glyoxylate and dicarboxylate metabolism: 38, 83
- Amino sugar and nucleotide sugar metabolism: 34, 29
- Alanine, aspartate and glutamate metabolism: 33, 41
- Pentose phosphate pathway: 32, 43
- Carbon fixation pathways in prokaryotes: 31, 107
- Phenylalanine, tyrosine and tryptophan biosynthesis: 31, 36
- Cysteine and methionine metabolism: 30, 29
- Fatty acid degradation: 28, 32
- Propanoate metabolism: 26, 43
- Benzoate degradation: 26, 67
- Aminobenzoate degradation: 26, 44
- Folate biosynthesis: 26, 16
- Citrate cycle (TCA cycle): 25, 50
- Valine, leucine and isoleucine degradation: 24, 49
- Butanoate metabolism: 24, 80
- Ubiquinone and other terpenoid-quinone biosynthesis: 24, 27
- One carbon pool by folate: 24, 18
- Valine, leucine and isoleucine biosynthesis: 24, 38
- Aminoacyl-tRNA biosynthesis: 24, 30
- Reactions with no subsystem: 23, 93
- Glycerophospholipid metabolism: 23, 27
- Starch and sucrose metabolism: 22, 29
- Phenylalanine metabolism: 22, 64
- Carbon fixation in photosynthetic organisms: 21, 29
- Toluene degradation: 21, 34
- Fatty acid elongation: 20, 22
- Pantothenate and CoA biosynthesis: 20, 39
- Tryptophan metabolism: 19, 42
- Chlorocyclohexane and chlorobenzene degradation: 19, 36
- Nicotinate and nicotinamide metabolism: 19, 28
- Terpenoid backbone biosynthesis: 18, 21
- Nitrogen metabolism: 17, 32
- Lipopolysaccharide biosynthesis: 17, 14
- Lysine biosynthesis: 16, 27
- Biotin metabolism: 16, 33
- Fructose and mannose metabolism: 15, 16
- Vitamin B6 metabolism: 15, 8
- Tyrosine metabolism: 14, 32
- Peptidoglycan biosynthesis: 14, 11
- Fluorobenzoate degradation: 14, 18
- Inositol phosphate metabolism: 13, 13
- Glutathione metabolism: 13, 36
- Ascorbate and aldarate metabolism: 13, 19
- Histidine metabolism: 13, 18
- Xylene degradation: 13, 16
- Sulfur metabolism: 11, 12
- Chloroalkane and chloroalkene degradation: 11, 24
- Riboflavin metabolism: 11, 9
- Biosynthesis of unsaturated fatty acids: 10, 32
- Lysine degradation: 10, 29
- beta-Alanine metabolism: 10, 17
- Thiamine metabolism: 10, 11
- Pentose and glucuronate interconversions: 9, 15
- Taurine and hypotaurine metabolism: 9, 22
- Glycerolipid metabolism: 9, 16
- Styrene degradation: 9, 17
- Galactose metabolism: 8, 10
- Selenocompound metabolism: 8, 12
- Streptomycin biosynthesis: 8, 10
- Furfural degradation: 7, 6
- Phosphonate and phosphinate metabolism: 7, 11
- Cyanoamino acid metabolism: 6, 14
- D-Glutamine and D-glutamate metabolism: 6, 11
- C5-Branched dibasic acid metabolism: 6, 24
- Synthesis and degradation of ketone bodies: 5, 20
- Caprolactam degradation: 5, 19
- Dioxin degradation: 5, 11
- Polyketide sugar unit biosynthesis: 4, 5
- Nitrotoluene degradation: 4, 12
- Lipoic acid metabolism: 4, 2
- Carotenoid biosynthesis: 4, 3
- Sesquiterpenoid and triterpenoid biosynthesis: 4, 2
- Primary bile acid biosynthesis: 4, 3
- Atrazine degradation: 3, 5
- Glucosinolate biosynthesis: 3, 5
- Polycyclic aromatic hydrocarbon degradation: 3, 5
- D-Arginine and D-ornithine metabolism: 3, 1
- D-Alanine metabolism: 3, 5
- Butirosin and neomycin biosynthesis: 3, 3
- Arachidonic acid metabolism: 3, 7
- Sphingolipid metabolism: 3, 3
- Limonene and pinene degradation: 3, 7
- Phenylpropanoid biosynthesis: 3, 1
- Geraniol degradation: 2, 11
- Novobiocin biosynthesis: 2, 7
- Isoquinoline alkaloid biosynthesis: 2, 6
- Tropane, piperidine and pyridine alkaloid biosynthesis: 2, 6
- Naphthalene degradation: 2, 4
- Steroid biosynthesis: 2, 1
- Ether lipid metabolism: 2, 3
- Glycosphingolipid biosynthesis - ganglio series: 2, 1
- Retinol metabolism: 2, 4
- Glycosaminoglycan degradation: 2, 1
- Benzoxazinoid biosynthesis: 1, 1
- Biosynthesis of vancomycin group antibiotics: 1, 1
- Tetracycline biosynthesis: 1, 4
- Aflatoxin biosynthesis: 1, 4
- Biosynthesis of type II polyketide products: 1, 2
- Zeatin biosynthesis: 1, 1
- N-Glycan biosynthesis: 1, 1
- Ethylbenzene degradation: 1, 8
- Penicillin and cephalosporin biosynthesis: 1, 1
- Biosynthesis of ansamycins: 1, 8

Biomass reaction BIOMASS_REACTION: glycine + L-tyrosine zwitterion + L-aspartate(1-) + L-lysinium(1+) + L-threonine zwitterion + L-isoleucine zwitterion + L-leucine zwitterion + L-valine zwitterion + L-argininium(1+) + L-asparagine zwitterion + glutamate(1-) + L-glutamine zwitterion + L-proline + L-histidine zwitterion + L-alanine zwitterion + L-serine + L-cysteine zwitterion + L-methionine zwitterion + L-phenylalanine + L-tryptophan zwitterion + AMP + GMP(3-) + CMP + UMP(2-) + dAMP + dGMP(2-) + dCMP(2-) + dTMP + glycogen + ATP => ADP + phosphate + biomass